Organism: Saccharomyces cerevisiae S288C
Source: YMDB

Reactions of these enzymes among the pathway's metabolites
1. PA(15:1(9Z)/15:1(11Z)) + Hydrogen Ion + Cytidine triphosphate => Pyrophosphate + CDP-DG(15:1(9Z)/15:1(11Z)); enzyme: Phosphatidate cytidylyltransferase (CDS1), Phosphatidate cytidylyltransferase, mitochondrial (TAM41)
2. CDP-DG(15:1(9Z)/15:1(11Z)) + Glycerol 3-phosphate => PGP(15:1(9Z)/15:1(11Z)) + Hydrogen Ion + Cytidine monophosphate; enzyme: CDP-diacylglycerol--glycerol-3-phosphate 3-phosphatidyltransferase (PGS1)
3. PGP(15:1(9Z)/15:1(11Z)) + Water => Phosphate + PG(15:1(9Z)/15:1(11Z)); enzyme: Phosphatidylglycerophosphatase GEP4, mitochondrial (GEP4)
4. PG(15:1(9Z)/15:1(11Z)) + CDP-DG(16:0/20:1(11Z)) => Cytidine monophosphate + Hydrogen Ion + CL(15:1(9Z)/15:1(11Z)/16:0/20:1(11Z)); enzyme: Cardiolipin synthase (CRD1)
5. CL(15:1(9Z)/15:1(11Z)/16:0/20:1(11Z)) => 1-MLCL(0:0/16:0/16:0/16:0); enzyme: Cld1p (N1P9W4)
6. 2-MLCL(16:0/16:0/16:0/0:0) => CL(15:1(9Z)/15:1(11Z)/16:0/20:1(11Z)); enzyme: Taz1p (N1NWI7)

Proteins
Probable 1-acyl-sn-glycerol-3-phosphate acyltransferase (SLC1, YDL052C, P33333); Glycerol-3-phosphate O-acyltransferase 1 (GPT1, YBL011W, P32784); Glycerol-3-phosphate O-acyltransferase 2 (GPT2, YKR067W, P36148); Lysophospholipid acyltransferase (ALE1, YOR175C, Q08548); CDP-diacylglycerol--glycerol-3-phosphate 3-phosphatidyltransferase (PGS1, YCL004W, P25578); Phosphatidate cytidylyltransferase (CDS1, YBR029C, P38221); Cardiolipin synthase (CRD1, YDL142C, Q07560); Lipase 5 (TGL5, YOR081C, Q12043); Lipase 4 (TGL4, YKR089C, P36165); Phosphatidylglycerophosphatase GEP4, mitochondrial (GEP4, YHR100C, P38812); Taz1p (N1NWI7); Cld1p (N1P9W4); Mitochondrial distribution and morphology protein 35 (MDM35, YKL053C-A, O60200); Mitochondrial distribution and morphology protein 10 (MDM10, YAL010C, P18409); Maintenance of mitochondrial morphology protein 1 (MMM1, YLL006W, P41800); Mitochondrial distribution and morphology protein 34 (MDM34, YGL219C, P53083); Phosphatidate cytidylyltransferase, mitochondrial (TAM41, YGR046W, P53230); Protein UPS1, mitochondrial (UPS1, YLR193C, Q05776); Lysophosphatidic acid:oleoyl-CoA acyltransferase 1 (LOA1, YPR139C, Q06508); Mitochondrial distribution and morphology protein 12 (MDM12, YOL009C, Q92328)

Metabolites
Coenzyme A; Glycerol 3-phosphate; Pyrophosphate; LPA(16:0/0:0); Cytidine triphosphate; Palmityl-CoA; Dihydroxyacetone phosphate; Cytidine monophosphate; NADPH; NADP; hexadec-2-enoyl-CoA; palmitoyl-CoA; hydron; water; phosphate; PA(16:0/16:1(9Z)); CL(15:1(9Z)/15:1(11Z)/16:0/20:1(11Z)); 1-MLCL(0:0/16:0/16:0/16:0); 2-MLCL(16:0/16:0/16:0/0:0); CDP-DG(15:1(9Z)/15:1(11Z)); CDP-DG(16:0/20:1(11Z)); PA(15:1(9Z)/15:1(11Z)); PGP(15:1(9Z)/15:1(11Z)); PG(15:1(9Z)/15:1(11Z)); Glycerone phosphate

Pathway: Cardiolipin Biosynthesis CL(15:1(9Z)/15:1(11Z)/16:0/20:1(11Z)) (PW012128)